The Consensus Genome-Scale Metabolic Model of Yeast (hongzhonglu/digital_cell_course): tRNA metabolism
Organism: Saccharomyces cerevisiae S288C
23 reactions and 24 genes.

1. alanyl-tRNA synthetase, EC 6.1.1.7
   ATP + L-alanine + tRNA(Ala) -> Ala-tRNA(Ala) + AMP + diphosphate  (cytoplasm)
   Genes: ALA1
   Evidence: PMID 7761427

2. arginyl-tRNA synthetase, EC 6.1.1.19
   ATP + L-arginine + tRNA(Arg) -> AMP + Arg-tRNA(Arg) + diphosphate  (cytoplasm)
   Genes: YDR341C

3. Asparaginyl-tRNA synthetase, EC 6.1.1.22
   ATP + L-asparagine + tRNA(Asn) -> AMP + Asn-tRNA(Asn) + diphosphate  (cytoplasm)
   Genes: DED81
   Evidence: PMID 9605503

4. Aspartyl-tRNA synthetase, EC 6.1.1.12
   ATP + L-aspartate + tRNA(Asp) -> AMP + Asp-tRNA(Asp) + diphosphate  (cytoplasm)
   Genes: DPS1
   Evidence: PMID 3902099

5. cysteinyl-tRNA synthetase, EC 6.1.1.16
   ATP + L-cysteine + tRNA(Cys) -> AMP + Cys-tRNA(Cys) + diphosphate  (cytoplasm)
   Genes: CRS1
   Evidence: PMID 9523015

6. glutaminyl-tRNA synthetase, EC 6.1.1.18
   ATP + L-glutamine + tRNA(Gln) -> AMP + diphosphate + Gln-tRNA(Gln)  (cytoplasm)
   Genes: GLN4
   Evidence: PMID 2991203

7. glutamyl-tRNA synthetase, EC 6.1.1.17
   ATP + L-glutamate + tRNA(Glu) -> AMP + diphosphate + Glu-tRNA(Glu)  (cytoplasm)
   Genes: GUS1

8. glutamyl-tRNA synthetase, EC 6.1.1.17
   ATP + L-glutamate + tRNA(Glu) -> AMP + diphosphate + Glu-tRNA(Glu)  (mitochondrion)
   Genes: MSE1
   Evidence: PMID 7607232

9. glycyl-tRNA synthetase, EC 6.1.1.14
   ATP + L-glycine + tRNA(Gly) -> AMP + diphosphate + Gly-tRNA(Gly)  (cytoplasm)
   Genes: GRS1 or GRS2
   Evidence: PMID 10874035

10. histidyl-tRNA synthetase, EC 6.1.1.21
   ATP + L-histidine + tRNA(His) -> AMP + diphosphate + His-tRNA(His)  (cytoplasm)
   Genes: HTS1
   Evidence: PMID 1459448

11. histidyl-tRNA synthetase, EC 6.1.1.21
   ATP + L-histidine + tRNA(His) -> AMP + diphosphate + His-tRNA(His)  (mitochondrion)
   Genes: HTS1
   Evidence: PMID 1459448

12. isoleucyl-tRNA synthetase, EC 6.1.1.5
   ATP + L-isoleucine + tRNA(Ile) -> AMP + diphosphate + Ile-tRNA(Ile)  (cytoplasm)
   Genes: ILS1
   Evidence: PMID 7619074

13. leucyl-tRNA synthetase, EC 6.1.1.4
   ATP + L-leucine + tRNA(Leu) -> AMP + diphosphate + Leu-tRNA(Leu)  (cytoplasm)
   Genes: CDC60
   Evidence: PMID 9742237

14. lysyl-tRNA synthetase, EC 6.1.1.6
   ATP + L-lysine + tRNA(Lys) -> AMP + diphosphate + Lys-tRNA(Lys)  (cytoplasm)
   Genes: KRS1
   Evidence: PMID 2903861

15. methionyl-tRNA synthetase, EC 6.1.1.10
   ATP + L-methionine + tRNA(Met) -> AMP + diphosphate + Met-tRNA(Met)  (cytoplasm)
   Genes: MES1
   Evidence: PMID 6304034

16. phenylalanyl-tRNA synthetase, EC 6.1.1.20
   ATP + L-phenylalanine + tRNA(Phe) -> AMP + diphosphate + Phe-tRNA(Phe)  (cytoplasm)
   Genes: FRS2 and FRS1
   Evidence: PMID 3049607

17. prolyl-tRNA synthetase, EC 6.1.1.15
   ATP + L-proline + tRNA(Pro) -> AMP + diphosphate + Pro-tRNA(Pro)  (cytoplasm)
   Genes: YHR020W
   Note: model.S(601,719) curated (PR #222)

18. seryl-tRNA synthetase, EC 6.1.1.11
   ATP + L-serine + tRNA(Ser) -> AMP + diphosphate + Ser-tRNA(Ser)  (cytoplasm)
   Genes: SES1 or DIA4
   Evidence: PMID 3031581

19. threonyl-tRNA synthetase, EC 6.1.1.3
   ATP + L-threonine + tRNA(Thr) -> AMP + diphosphate + Thr-tRNA(Thr)  (cytoplasm)
   Genes: THS1
   Evidence: PMID 2995918

20. tryptophanyl-tRNA synthetase, EC 6.1.1.2
   ATP + L-tryptophan + tRNA(Trp) -> AMP + diphosphate + Trp-tRNA(Trp)  (cytoplasm)
   Genes: WRS1
   Evidence: PMID 9046085

21. tyrosyl-tRNA synthetase, EC 6.1.1.1
   ATP + L-tyrosine + tRNA(Tyr) -> AMP + diphosphate + Tyr-tRNA(Tyr)  (cytoplasm)
   Genes: TYS1
   Evidence: PMID 8509419

22. valyl-tRNA synthetase, EC 6.1.1.9
   ATP + L-valine + tRNA(Val) -> AMP + diphosphate + Val-tRNA(Val)  (cytoplasm)
   Genes: VAS1
   Evidence: PMID 3294828

23. valyl-tRNA synthetase, EC 6.1.1.9
   ATP + L-valine + tRNA(Val) -> AMP + diphosphate + Val-tRNA(Val)  (mitochondrion)
   Genes: VAS1
   Evidence: PMID 3294828

Genes: ALA1, YDR341C, DED81, DPS1, CRS1, GLN4, GUS1, MSE1, GRS1, GRS2, HTS1, ILS1, CDC60, KRS1, MES1, FRS2, FRS1, YHR020W, SES1, DIA4, THS1, WRS1, TYS1, VAS1